Lactobacillus plantarum strain FlyG7.1.6 (Tjmoutinho/Lactobacillus), a genome-scale metabolic model of Lactiplantibacillus plantarum: subsystems with one or two reactions
The model file names no subsystems; reactions are grouped by the subsystem or pathway that their identifiers have in BiGG, VMH, KEGG or MetaCyc, so a group may be only a fragment of its pathway.

Biosynthesis of siderophore group nonribosomal peptides
- H2O + Isochorismate -> Pyruvate + 2,3-Dihydroxy-2,3-dihydrobenzoate in the cytosol. Isochorismate pyruvate-hydrolase (EC 3.3.2.1), encoded by 1590_._618_._peg_._161.

Limonene and pinene degradation
- H2O + NAD + trans-2-Methyl-5-isopropylhexa-2,5-dienal <-> NADH + 2 H+ + trans-2-Methyl-5-isopropylhexa-2,5-dienoic acid in the cytosol. trans-2-Methyl-5-isopropylhexa-2,5-dienal dehydrogenase (EC 1.2.1.-), encoded by 1590_._618_._peg_._1782.
- H2O + NAD + cis-2-Methyl-5-isopropylhexa-2,5-dienal <-> NADH + 2 H+ + cis-2-Methyl-5-isopropylhexa-2,5-dienoic acid in the cytosol. cis-2-Methyl-5-isopropylhexa-2,5-dienal dehydrogenase (EC 1.2.1.-), encoded by 1590_._618_._peg_._1782.

S-adenosyl-L-methionine cycle I
- S-Ribosylhomocysteine -> Homocysteine + 4-5-dihydroxy-2-3-pentanedione in the cytosol. S-ribosylhomocysteine lyase (EC 4.4.1.21), encoded by 1590_._618_._peg_._576.

superpathway of purines degradation in plants
- H2O + H+ + Guanosine <-> NH3 + Xanthosine in the cytosol. Guanosine aminohydrolase (EC 3.5.4.15), encoded by 1590_._618_._peg_._1799.

homospermidine biosynthesis
- Putrescine + Spermidine <-> 1,3-Propanediamine + Homospermidine in the cytosol. Spermidine:putrescine 4-aminobutyltransferase (propane-1,3-diamine-forming) (EC 2.5.1.44, 2.5.1.45), encoded by 1590_._618_._peg_._2536.

(aminomethyl)phosphonate degradation
- H2O + PPi -> 2 Phosphate + H+ in the cytosol. diphosphate phosphohydrolase (EC 3.6.1.1), encoded by 1590_._618_._peg_._331.

Tropane, piperidine and pyridine alkaloid biosynthesis
- 2 Putrescine <-> NH3 + Homospermidine in the cytosol. Putrescine:putrescine 4-aminobutyltransferase (ammonia-forming) (EC 2.5.1.44), encoded by 1590_._618_._peg_._2536.

Ascorbate and aldarate metabolism
- D-Mucic acid -> H2O + 5-Dehydro-4-deoxy-D-glucarate in the cytosol. galactarate hydro-lyase (5-dehydro-4-deoxy-D-glucarate-forming) (EC 4.2.1.42), encoded by 1590_._618_._peg_._3279 or 1590_._618_._peg_._3283 or 1590_._618_._peg_._3292.
- Phosphate + H+ + GDP-L-galactose <-> GDP + L-Galactose 1-phosphate in the cytosol. rxn07493 (EC 2.7.7.-, 2.7.7.69), encoded by 1590_._618_._peg_._365.

2-deoxy-D-glucose 6-phosphate degradation
- NAD + 2-Deoxy-D-gluconate <-> NADH + H+ + 3-Dehydro-2-deoxy-D-gluconate in the cytosol. 2-deoxy-D-gluconate 3-dehydrogenase (EC 1.1.1.125), encoded by 1590_._618_._peg_._2757.

Inositol phosphate metabolism
- H2O + Inositol 1-phosphate -> Phosphate + L-Inositol in the cytosol. 1D-myo-Inositol 1-phosphate phosphohydrolase (EC 3.1.3.25), encoded by 1590_._618_._peg_._1070.
- H2O + Inositol 4-phosphate -> Phosphate + L-Inositol in the cytosol. 1D-myo-Inositol 4-phosphate phosphohydrolase (EC 3.1.3.25), encoded by 1590_._618_._peg_._1070.

pyruvate fermentation to opines
- H2O + NAD + beta-Alanopine <-> NADH + Pyruvate + H+ + beta-Alanine in the cytosol. N-(D-1-carboxyethyl)-beta-alanine:NAD+ oxidoreductase (beta-alanine-forming) (EC 1.5.1.26), encoded by 1590_._618_._peg_._358.

L-proline biosynthesis II (from arginine)
- H2O + 2 H+ + Citrulline <-> CO2 + NH3 + Ornithine in the cytosol. L-Citrulline N5-carbamoyldihydrolase (EC 3.5.1.20), encoded by 1590_._618_._peg_._1348 or 1590_._618_._peg_._1781 or 1590_._618_._peg_._2165 or 1590_._618_._peg_._2793.

poly(ribitol phosphate) wall teichoic acid biosynthesis I (B. subtilis)
- UDP-N-acetyl-D-mannosamine + Undecaprenyl diphospho N-acetyl-glucosamine <-> UDP + N-Acetyl-beta-D-mannosaminyl-1,4-N-acetyl-D- glucosaminyldiphosphoundecaprenol in the cytosol. UDP-N-acetyl-D-mannosamine:N-acetyl-beta-D-glucosaminyldiphosphoundecaprenol beta-1,4-N-acetylmannosaminyltransferase (EC 2.4.1.187), encoded by 1590_._618_._peg_._877.

fructan biosynthesis
- 2 Sucrose <-> D-Glucose + 1F-beta-D-Fructosylsucrose in the cytosol. sucrose:sucrose 1'-beta-D-fructosyltransferase (EC 2.4.1.99), encoded by 1590_._618_._peg_._2653 or 1590_._618_._peg_._878.

glycerol degradation I
- Glycerol [cytosol] <-> Glycerol [extracellular]. glycerol transport in/out via diffusion reversible, encoded by 1590_._618_._peg_._1442 or 1590_._618_._peg_._1631 or 1590_._618_._peg_._1687 or 1590_._618_._peg_._1993 or 1590_._618_._peg_._3267.

citrate lyase activation
- ATP + Dephospho-CoA <-> Adenine + 2'-(5''-triphosphoribosyl)-3'-dephospho-CoA in the cytosol. ATP:3'-dephospho-CoA 5-triphosphoribosyltransferase (EC 2.4.2.52, 2.7.8.25), encoded by 1590_._618_._peg_._390.

Clavulanic acid biosynthesis
- L-Arginine + Glyceraldehyde3-phosphate <-> Phosphate + H+ + L-N2-(2-Carboxyethyl)arginine in the cytosol. rxn03762 (EC 2.5.1.66), encoded by 1590_._618_._peg_._1377 or 1590_._618_._peg_._2133.

Synthesis and degradation of ketone bodies
- H2O + Acetyl-CoA + Acetoacetyl-CoA -> CoA + H+ + HMG-CoA in the cytosol. acetyl-CoA:acetoacetyl-CoA C-acetyltransferase (thioester-hydrolysing, carboxymethyl-forming) (EC 2.3.3.10, 4.1.3.5), encoded by 1590_._618_._peg_._2342.

Arachidonic acid metabolism
- 2 GSH + 15(S)-HPETE <-> H2O + Oxidized glutathione + 15(S)-HETE in the cytosol. Glutathione: 15-HPETE oxidoreductase (EC 1.11.1.9), encoded by 1590_._618_._peg_._1584.
- 2 GSH + 5(S)-HPETE <-> H2O + Oxidized glutathione + 5-HETE in the cytosol. Glutathione: 5-HPETE oxidoreductase (EC 1.11.1.9), encoded by 1590_._618_._peg_._1584.

Ether lipid metabolism
- CMP + 2 H+ + Plasmenylethanolamine <-> CDPethanolamine + 1-Alkenyl-2-acylglycerol in the cytosol. rxn07261 (EC 2.7.8.1), encoded by 1590_._618_._peg_._1737.
- CDPethanolamine + 1-Alkyl-2-acylglycerol <-> CMP + 2 H+ + 1-Alkyl-2-acylglycerophosphoethanolamine in the cytosol. CDPethanolamine:1-alkyl-2-acylglycerol ethanolaminephosphotransferase (EC 2.7.8.1), encoded by 1590_._618_._peg_._1737.

Lipoic acid metabolism
- ATP + Lipoate <-> PPi + Lipoyl-AMP in the cytosol. ATP:lipoate adenylyltransferase (EC 2.7.7.63), encoded by 1590_._618_._peg_._2543 or 1590_._618_._peg_._2618.

succinoglycan biosynthesis
- UDP-galactose + Undecaprenylphosphate <-> UMP + alpha-D-Galactosyl-diphosphoundecaprenol in the cytosol. UDP galactose:undecaprenyl-phosphate galactose phosphotransferase (EC 2.7.8.6), encoded by 1590_._618_._peg_._1111 or 1590_._618_._peg_._1959 or 1590_._618_._peg_._3288.

Polycyclic aromatic hydrocarbon degradation
- H2O + NAD + 1-Hydroxy-2-naphthaldehyde <-> NADH + 2 H+ + 1-Hydroxy-2-naphthoate in the cytosol. rxn03921 (EC 1.2.1.-), encoded by 1590_._618_._peg_._1782.
- H2O + NAD + o-Formylbenzoic acid <-> NADH + 2 H+ + Phthalate in the cytosol. 2-formylbenzoate:NAD+ oxidoreductase (EC 1.2.1.78), encoded by 1590_._618_._peg_._1782.

Chloroalkane and chloroalkene degradation
- NAD + trans-3-Chloro-2-propene-1-ol <-> NADH + H+ + 3-Chloroallyl aldehyde in the cytosol. trans-3-Chloro-2-propene-1-ol:NAD+ oxidoreductase (EC 1.1.1.1), encoded by 1590_._618_._peg_._1013 or 1590_._618_._peg_._1014 or 1590_._618_._peg_._1486 or 1590_._618_._peg_._166 or 1590_._618_._peg_._3126 or 1590_._618_._peg_._757 or 1590_._618_._peg_._758.
- NAD + cis-3-Chloro-2-propene-1-ol <-> NADH + H+ + cis-3-Chloroallyl aldehyde in the cytosol. cis-3-Chloro-2-propene-1-ol:NAD+ oxidoreductase (EC 1.1.1.1), encoded by 1590_._618_._peg_._1013 or 1590_._618_._peg_._1014 or 1590_._618_._peg_._1486 or 1590_._618_._peg_._166 or 1590_._618_._peg_._3126 or 1590_._618_._peg_._757 or 1590_._618_._peg_._758.

Flavone and flavonol biosynthesis
- S-Adenosyl-L-methionine + Apigenin <-> S-Adenosyl-homocysteine + H+ + Acacetin in the cytosol. S-Adenosyl-L-methionine:5,7,4'-trihydroxyflavone 4'-O-methyltransferase (EC 2.1.1.75), encoded by 1590_._618_._peg_._201 or 1590_._618_._peg_._640.

Butanoate metabolism
- ACTN <-> (S)-Acetoin in the cytosol. (R)-Acetoin racemase (EC 5.1.2.4), encoded by 1590_._618_._peg_._127.

rubber biosynthesis
- Isopentenyldiphosphate + Farnesyldiphosphate -> PPi + H+ + trans,trans,cis-Geranylgeranyl diphosphate in the cytosol. Farnesyl diphosphate:Isopentenyl diphosphate farnesyl cistransferase (EC 2.5.1.-), encoded by 1590_._618_._peg_._2325.

Nitrogen metabolism
- H2O + NADP + Nitrite <-> NADPH + H+ + Nitrate in the cytosol. nitrite:NADP+ oxidoreductase (EC 1.7.1.2, 1.7.1.3), encoded by 1590_._618_._peg_._727.

sophoraflavanone G biosynthesis
- DMAPP + Leachianone G <-> PPi + H+ + Sophoraflavanone G in the cytosol. dimethylallyl-diphosphate:leachianone-G 2''-dimethylallyltransferase (EC 2.5.1.71), encoded by 1590_._618_._peg_._83.

galactitol degradation
- NAD + Galactitol 1-phosphate <-> NADH + L-Tagatose 6-phosphate in the cytosol. galactitol-1-phosphate:NAD+ oxidoreductase (EC 1.1.1.251), encoded by 1590_._618_._peg_._2803.

glycerol degradation V
- Phosphoenolpyruvate + Glycerone <-> Pyruvate + Glycerone-phosphate in the cytosol. Phosphoenolpyruvate:glycerone phosphotransferase (EC 2.7.1.121), encoded by 1590_._618_._peg_._1632 or 1590_._618_._peg_._1632 or 1590_._618_._peg_._1633 or (1590_._618_._peg_._1634 or 1590_._618_._peg_._1635).

Fatty Acid Degradation
- NAD + 1-Alcohol <-> NADH + H+ + RCHO in the cytosol. primary_alcohol:NAD+ oxidoreductase (EC 1.1.1.1, 1.1.1.71), encoded by 1590_._618_._peg_._1013 or 1590_._618_._peg_._1014 or 1590_._618_._peg_._1486 or 1590_._618_._peg_._166 or 1590_._618_._peg_._3126 or 1590_._618_._peg_._757 or 1590_._618_._peg_._758.
- 2 Acetyl-CoA -> CoA + Acetoacetyl-CoA in the cytosol. Acetyl-CoA:acetyl-CoA C-acetyltransferase (EC 2.3.1.9), no gene assigned.

heterolactic fermentation
- NAD + 6-Phospho-D-gluconate <-> NADH + CO2 + D-Ribulose5-phosphate in the cytosol. rxn11040 (EC 1.1.1.343, 1.1.1.44), encoded by 1590_._618_._peg_._1982 or 1590_._618_._peg_._46.

ATP biosynthesis
- ADP [cytosol] + Phosphate [cytosol] + 4 H+ [extracellular] <-> H2O [cytosol] + ATP [cytosol] + 3 H+ [cytosol]. F(1)-ATPase (EC 3.6.3.14, 7.1.2.2), encoded by 1590_._618_._peg_._1373 and 1590_._618_._peg_._1374 and 1590_._618_._peg_._1375 and 1590_._618_._peg_._1376.

D-Alanine metabolism
- L-Alanine <-> D-Alanine in the cytosol. alanine racemase (EC 5.1.1.1), encoded by 1590_._618_._peg_._2074 or 1590_._618_._peg_._29.
- ATP + 2 D-Alanine -> ADP + Phosphate + H+ + Ala-Ala in the cytosol. D-AlanineD-Alanine ligase (ADP-forming) (EC 6.3.2.4), no gene assigned.

Citrate cycle (TCA cycle)
- L-Malate <-> H2O + Fumarate in the cytosol. (S)-malate hydro-lyase (fumarate-forming) (EC 4.2.1.2), encoded by 1590_._618_._peg_._518.

Lipopolysaccharide biosynthesis
- CTP + KDO -> PPi + H+ + CMP-KDO in the cytosol. CTP:3-deoxy-D-manno-octulosonate cytidylyltransferase (EC 2.7.7.38), encoded by 1590_._618_._peg_._2324.

superpathway of methylglyoxal degradation
- D-Lactate + Ubiquinone-8 -> Pyruvate + Ubiquinol-8 in the cytosol. D-lactate dehydrogenase (EC 1.1.-.-, 1.1.2.4, 1.1.5.-), encoded by 1590_._618_._peg_._2333 or 1590_._618_._peg_._2891.

aerobic respiration I (cytochrome c)
- NADH + H+ + Ubiquinone-8 -> NAD + Ubiquinol-8 in the cytosol. dihydronicotinamide adenine dinucleotide-coenzyme Q reductase (EC 1.6.5.2, 1.6.5.3, 1.6.5.9), encoded by 1590_._618_._peg_._1503.

dibenzothiophene desulfurization
- H2O + 2'-Hydroxybiphenyl-2-sulfinate <-> Sulfite + 2-Biphenylol in the cytosol. 2'-hydroxybiphenyl-2-sulfinate sulfohydrolase (EC 3.13.1.3), encoded by 1590_._618_._peg_._1610 or 1590_._618_._peg_._1613 or 1590_._618_._peg_._1628.

lactose degradation II
- H2O + 3-Ketolactose <-> beta-D-Glucose + 3-Keto-beta-D-galactose in the cytosol. 3-Ketolactose galactohydrolase (EC 3.2.1.23), encoded by 1590_._618_._peg_._2726.

Carotenoid biosynthesis
- Violaxanthin <-> Neoxanthin in the cytosol. violaxanthin-neoxanthin isomerase (epoxide-opening) (EC 5.3.99.9), encoded by 1590_._618_._peg_._635 or 1590_._618_._peg_._906.
- 9'-cis-Neoxanthin <-> 9-cis-Violaxanthin in the cytosol. violaxanthin-neoxanthin isomerase (epoxide-opening) (EC 5.3.99.9), encoded by 1590_._618_._peg_._635 or 1590_._618_._peg_._906.

Cyanoamino acid metabolism
- (Z)-Phenylacetaldehyde oxime <-> H2O + Benzyl cyanide in the cytosol. (Z)-phenylacetaldehyde-oxime hydro-lyase (EC 4.99.1.7), encoded by 1590_._618_._peg_._2074.

ophiobolin F biosynthesis
- Isopentenyldiphosphate + Geranylgeranyl diphosphate -> PPi + H+ + pendp in the cytosol. geranylgeranyl-diphosphate:isopentenyl-diphosphate transtransferase (EC 2.5.1.81), encoded by 1590_._618_._peg_._1183 or 1590_._618_._peg_._1184.

Fatty acid elongation
- H2O + Palmitoyl-CoA <-> CoA + H+ + Palmitate in the cytosol. Palmitoyl-CoA hydrolase (EC 3.1.2.2, 3.1.2.22), encoded by 1590_._618_._peg_._765.

Metabolism of xenobiotics by cytochrome P450
- NADH + H+ + Chloral hydrate <-> H2O + NAD + Trichloroethanol in the cytosol. Trichloroethanol:NAD+ oxidoreductase (EC 1.1.1.1), encoded by 1590_._618_._peg_._1013 or 1590_._618_._peg_._1014 or 1590_._618_._peg_._1486 or 1590_._618_._peg_._166 or 1590_._618_._peg_._3126 or 1590_._618_._peg_._757 or 1590_._618_._peg_._758.

Glycosphingolipid biosynthesis - ganglio series
- CMP-N-acetylneuraminate + GM3 <-> CMP + H+ + GD3 in the cytosol. CMP-N-acetylneuraminate:alpha-N-acetylneuraminyl-2,3-beta-D-galactoside alpha-2,8-N-acetylneuraminyltransferase (EC 2.4.99.8), encoded by 1590_._618_._peg_._106.
- H2O + GM1 <-> Galactose + GM2 in the cytosol. D-Galactosyl-N-acetyl-D-galactosaminyl-(N-acetylneuraminyl)-D- galactosyl-D-glucosylceramide galactohydrolase (EC 3.2.1.23), encoded by 1590_._618_._peg_._2726.

Benzoate degradation
- H+ + 4-Carboxymuconolactone -> CO2 + 3-oxoadipate-enol-lactone in the cytosol. 4-Carboxymuconolactone carboxy-lyase (EC 4.1.1.44), encoded by 1590_._618_._peg_._3145.
- H2O + NADP + CO2 + Quinol -> NADPH + O2 + 2 H+ + 4-Hydroxybenzoate in the cytosol. 4-hydroxybenzoate,NADPH:oxygen oxidoreductase (1-hydroxylating, decarboxylating) (EC 1.14.13.64), no gene assigned.

L-methionine salvage from L-homocysteine
- Homocysteine + S-Methyl-L-methionine <-> 2 L-Methionine + H+ in the cytosol. S-methylmethionine homocysteine transmethylase (EC 2.1.1.10), encoded by 1590_._618_._peg_._3324.

Zeatin biosynthesis
- ATP + DMAPP <-> PPi + H+ + Isopentenyl-ATP in the cytosol. 2-Isopentenyl-diphosphate:ATP delta2-isopentenyltransferase (EC 2.5.1.-, 2.5.1.112), encoded by 1590_._618_._peg_._748.
- ADP + DMAPP <-> PPi + H+ + Isopentenyl-ADP in the cytosol. 2-Isopentenyl-diphosphate:ADP delta2-isopentenyltransferase (EC 2.5.1.-, 2.5.1.112), encoded by 1590_._618_._peg_._748.

L-lysine biosynthesis V
- NADPH + H+ + N2-Acetyl-L-aminoadipyl-delta-phosphate -> NADP + Phosphate + N2-Acetyl-L-aminoadipate semialdehyde in the cytosol. rxn04658 (EC 1.2.1.-), encoded by 1590_._618_._peg_._1782.

Sesquiterpenoid and triterpenoid biosynthesis
- Farnesyldiphosphate <-> PPi + H+ + alpha-Farnesene in the cytosol. (2E,6E)-farnesyl-diphosphate lyase [(3E,6E)-alpha-farnesene-forming] (EC 4.2.3.46), encoded by 1590_._618_._peg_._2309.

Drug metabolism - other enzymes
- PRPP + 5-FU <-> PPi + 5-Fluorouridine monophosphate in the cytosol. 5-fluorouridine monophosphate:diphosphate phospho-alpha-D-ribosyl-transferase (EC 2.4.2.10), encoded by 1590_._618_._peg_._2608 or 1590_._618_._peg_._2609.
- H2O + H+ + 5'-Deoxy-5-fluorocytidine <-> NH3 + Doxifluridine in the cytosol. 5'-deoxy-5-fluorocytidine aminohydrolase (EC 3.5.4.5), encoded by 1590_._618_._peg_._103.

Styrene degradation
- H2O + Acrylamide -> NH3 + Acrylate in the cytosol. AMID5 (EC 3.5.1.4), encoded by 1590_._618_._peg_._1260.

C5-Branched dibasic acid metabolism
- CO2 + 2-Oxobutyrate <-> H+ + Methyloxaloacetate in the cytosol. methyloxaloacetate carboxy-lyase (2-oxobutanoate-forming) (EC 4.1.1.3), encoded by 1590_._618_._peg_._234.

Tyrosine metabolism
- O2 + 2 p-hydroxyphenylpyruvate <-> 2 CO2 + 2 4-Hydroxyphenylacetate in the cytosol. 4-Hydroxyphenylpyruvate:oxygen oxidoreductase (decarboxylating) (EC 1.2.3.13), encoded by 1590_._618_._peg_._2532 or 1590_._618_._peg_._2833 or 1590_._618_._peg_._2835 or 1590_._618_._peg_._2870 or 1590_._618_._peg_._2872.
- NAD + 3,4-Dihydroxyphenylethyleneglycol <-> NADH + H+ + 3,4-Dihydroxymandelaldehyde in the cytosol. 3,4-Dihydroxyphenylethyleneglycol:NAD+ oxidoreductase (EC 1.1.1.1), encoded by 1590_._618_._peg_._1013 or 1590_._618_._peg_._1014 or 1590_._618_._peg_._1486 or 1590_._618_._peg_._166 or 1590_._618_._peg_._3126 or 1590_._618_._peg_._757 or 1590_._618_._peg_._758.

sedoheptulose bisphosphate bypass
- ATP + Sedoheptulose7-phosphate <-> ADP + H+ + Sedoheptulose 1,7-bisphosphate in the cytosol. ATP:Sedoheptulose 7-phosphate 1-phosphotransferase (EC 2.7.1.11), encoded by 1590_._618_._peg_._2180 or (1590_._618_._peg_._2400 or 1590_._618_._peg_._3349).

pentose phosphate pathway (oxidative branch) I
- NADP + D-glucose-6-phosphate <-> NADPH + H+ + 6-phospho-D-glucono-1-5-lactone in the cytosol. D-glucose-6-phosphate:NADP+ 1-oxidoreductase (EC 1.1.1.363, 1.1.1.49), encoded by 1590_._618_._peg_._2571.

superpathway of pentose and pentitol degradation
- D-Arabinonate <-> H2O + 2-Dehydro-3-deoxy-D-xylonate in the cytosol. D-Arabinonate hydro-lyase (EC 4.2.1.5), encoded by 1590_._618_._peg_._1659.

L-isoleucine degradation I
- NAD + CoA + 3MOP -> NADH + CO2 + 2-Methylbutyryl-CoA in the cytosol. (S)-3-methyl-2-oxopentanoate:NAD+ 2-oxidoreductase (CoA-methylbutanoylating) (EC 1.2.1.-, 1.2.1.25), no gene assigned.

L-leucine degradation I
- NAD + CoA + 4MOP -> NADH + CO2 + Isovaleryl-CoA in the cytosol. 4-methyl-2-oxopentanoate:NAD+ oxidoreductase (CoA-mehtylpropanoylating) (EC 1.2.1.25), no gene assigned.

enterobacterial common antigen biosynthesis
- UDP-N-acetylglucosamine + Undecaprenylphosphate -> UMP + Undecaprenyl diphospho N-acetyl-glucosamine in the cytosol. UDP-N-acetyl-D-glucosamine:undecaprenyl-phosphate N-acetyl-D-glucosamine phosphotransferase (EC 2.7.8.33), no gene assigned.

superpathway of ergosterol biosynthesis I
- NADP + 2 PPi + H+ + Supraene -> NADPH + 2 Farnesyldiphosphate in the cytosol. Squalene synthase (EC 2.5.1.21), no gene assigned.